One subsystem of Model Exported from COBRA Toolbox (emilpaulitz/PCM), a genome-scale metabolic model of an organism or community that the file does not name: 3 reactions and 7 genes.

- [PR0101] Isopentenyl_diphosphate <=> Dimethylallyl_diphosphate in the chloroplast. isopentenyl-diphosphate Delta3-Delta2-isomerase (EC 5.3.3.2), encoded by TAV2_LOCUS11568 or lcl_OU466859.2_prot_CAH2055267.1_2945 or lcl_OU466862.2_prot_CAH2072612.1_2740.
- 2 [FA0705] CoA 2:0 [Acetyl coenzyme A] + 4 H+, proton <=> CoA + Acetoacetyl-CoA in the chloroplast. acetyl-CoA:acetyl-CoA C-acetyltransferase (EC 2.3.1.16, 2.3.1.9), encoded by lcl_OU466858.1_prot_CAH2044819.1_1039. Evidence and GPR from Uniprot or BRENDA
- H2O, water + [FA0705] CoA 2:0 [Acetyl coenzyme A] + Acetoacetyl-CoA => CoA + (S)-3-Hydroxy-3-methylglutaryl-CoA in the chloroplast. acetyl-CoA:acetoacetyl-CoA C-acetyltransferase (thioester-hydrolysing, carboxymethyl-forming) (EC 2.3.3.10), encoded by Potri.003G120300 or Potri.001G111700 or Potri.003G120400. Evidence and GPR from Uniprot or BRENDA

Subsystem: MetaCyc:mevalonate pathway I (eukaryotes and bacteria)